1352.14893 (emmamglass/ProbioticsAndWomensHealth): Folate biosynthesis
Organism: an organism or community that the file does not name
6 reactions and 4 genes.
The model file names no subsystems; reactions are grouped by the subsystem or pathway that their identifiers have in BiGG, VMH, KEGG or MetaCyc, so a group may be only a fragment of its pathway.
The model names genes by KEGG entries, such as efc:EFAU004_02202. These are probably homologs, not this organism's own genes.

1. 7,8-dihydrofolate synthetase, EC 6.3.2.12, 6.3.2.17
   Dihydropteroate + ATP + L-Glutamate => ADP + Phosphate + H+ + Dihydrofolate  (cytosol)
   Genes: efc:EFAU004_02202

2. Molybdenum Cofactor Biosynthesis Protein 1, EC 4.1.99.18
   H2O + GTP => 8-amino-2,12,12-trihydroxy-4,4a,5a,6,9,10,11,11a,12,12a-decahydro-[1,3,2]dioxaphosphinino[4',5':5,6]pyrano[3,2-g]pteridine 2-oxide + PPi + H+  (cytosol)
   Genes: mtuh:I917_06110 or bwd:CT694_18985

3. Gtp 8,9-Hydrolase, EC 3.5.4.16
   H2O + GTP => Formamidopyrimidine nucleoside triphosphate + H+  (cytosol)
   Genes: fva:FV113G1_34140

4. Formamidopyrimidine Nucleoside Triphosphate Amidohydrolase, EC 3.5.4.16
   H2O + Formamidopyrimidine nucleoside triphosphate <=> 2,5-Diaminopyrimidine nucleoside triphosphate + Formate + H+  (cytosol)
   Genes: fva:FV113G1_34140

5. 2,5-Diaminopyrimidine Nucleoside Triphosphate Mutase, EC 3.5.4.16
   2,5-Diaminopyrimidine nucleoside triphosphate <=> 2,5-Diamino-6-(5'-triphosphoryl-3',4'-trihydroxy-2'-oxopentyl)- amino-4-oxopyrimidine  (cytosol)
   Genes: fva:FV113G1_34140

6. 2-Amino-4-Hydroxy-6-(Erythro-1,2,3-Trihydroxypropyl) Dihydropteridine Triphosphate Hydrolase, EC 3.5.4.16
   2,5-Diamino-6-(5'-triphosphoryl-3',4'-trihydroxy-2'-oxopentyl)- amino-4-oxopyrimidine => 7,8-Dihydroneopterin 3'-triphosphate + H2O  (cytosol)
   Genes: fva:FV113G1_34140